Phenylalanine metabolism in Bifidobacterium longum subsp. infantis (strain ATCC 15697 / DSM 20088 / JCM 1222 / NCTC 11817 / S12)
Subsystem of Path2Models BMID000000141693, a genome-scale metabolic model of Bifidobacterium longum subsp. infantis (strain ATCC 15697 / DSM 20088 / JCM 1222 / NCTC 11817 / S12). It holds 5 reactions and 4 genes.
The model assigns no subsystems; reactions are grouped by the KEGG pathway of their KEGG reaction, so a group may be only a fragment of its pathway. Arrows are two-way because the pipeline did not curate directions.

reaction | equation | compartment | EC | gene rule | PMID
MNXR32168_i: L-Phenylalanine:2-oxoglutarate aminotransferase | 2-oxoglutarate + L-phenylalanine ⇌ keto-phenylpyruvate + L-glutamate | intracellular | 2.6.1.1, 2.6.1.24, 2.6.1.42, 2.6.1.5, 2.6.1.57, 2.6.1.58, 2.6.1.60, 2.6.1.7, 2.6.1.9 | Blon_0824 or Blon_0491 or Blon_1439 | -
MNXR7121_i: L-phenylalanine:NAD+ oxidoreductase (deaminating) | H2O + NAD(+) + L-phenylalanine ⇌ H(+) + NADH(2-) + NH4(+) + keto-phenylpyruvate | intracellular | 1.4.1.20, 1.4.1.9 | Blon_0491 or Blon_0824 or Blon_1439 | -
MNXR353_i: acetaldehyde:NAD+ oxidoreductase (CoA-acetylating) | H(+) + NADH(2-) + acetyl-CoA(4-) ⇌ CoA + acetaldehyde + NAD(+) | intracellular | 1.2.1.10 | Blon_2241 | -
MNXR10200_i: L-Phenylalanine:oxygen oxidoreductase (deaminating) | H2O + dioxygen + L-phenylalanine ⇌ NH4(+) + keto-phenylpyruvate + hydrogen peroxide | intracellular | 1.4.3.2 | Blon_0491 or Blon_0824 or Blon_1439 | -
MNXR8072_i: L-phenylalanine:pyruvate aminotransferase | pyruvate + L-phenylalanine ⇌ keto-phenylpyruvate + L-alanine zwitterion | intracellular | 2.6.1.58 | Blon_0491 or Blon_0824 or Blon_1439 | -

Genes: Blon_0824, Blon_0491, Blon_1439, Blon_2241